AGORA2 Lactobacillus rhamnosus Lc 705: Miscellaneous
Organism: Lactobacillus rhamnosus Lc 705
11 reactions and 16 genes.
Reactions are grouped by the subsystem they have in other AGORA2 strains.

1. Amide hydrolase (AMDH)
   Amide + Water ⇌ R total + Ammonium  (cytoplasm)
   Genes: LC705_RS05825 or EL173_RS09405 [WP_046783046.1] or LC705_RS08750 or EL173_RS14360 [WP_005690655.1] or EL173_RS02525 [WP_014571124.1]

2. D-Glyceraldehyde 3-phosphate phosphatase (GLYALDPP)
   L-arginine + Glyceraldehyde 3-phosphate ⇌ proton + L-N2-(2-Carboxyethyl)arginine + hydrogenphosphate  (cytoplasm)
   Genes: WP_015764734.1 or LC705_RS12080

3. Carboxylic Acid Dissociation (H2CO3D), EC 4.2.1.1
   Carbon dioxide + Water ⇌ proton + Bicarbonate  (cytoplasm)
   Genes: EL173_RS03085 [WP_005691772.1] or LC705_RS02855

4. Peptidylproline Cis-Trans-Isomerase (HMR_9492), EC 5.2.1.8
   Peptidylproline-(Omega=0) ⇌ Peptidylproline-(Omega=180)  (cytoplasm)
   Genes: EL173_RS11640 [WP_005692437.1] or EL173_RS09075 [WP_005689802.1]

5. alcohol:NAD+ oxidoreductase (OHNADOR)
   2-Hydroxymethylnaphthalene + Nicotinamide adenine dinucleotide ⇌ 2-Naphthaldehyde + proton + Nicotinamide adenine dinucleotide - reduced  (cytoplasm)
   Genes: WP_014571741.1 or LC705_RS03565 or LC705_RS12665

6. alcohol:NAD+ oxidoreductase (OHOR)
   1-Hydroxymethylnaphthalene + Nicotinamide adenine dinucleotide ⇌ 1-Naphthaldehyde + proton + Nicotinamide adenine dinucleotide - reduced  (cytoplasm)
   Genes: WP_014571741.1 or LC705_RS03565 or LC705_RS12665

7. primary_alcohol:NAD+ oxidoreductase (POHNADOR)
   Primary alcohol + Nicotinamide adenine dinucleotide ⇌ Aldehyde + proton + Nicotinamide adenine dinucleotide - reduced  (cytoplasm)
   Genes: LC705_RS12665 or LC705_RS03565 or WP_014571741.1

8. Peroxidase (Multiple Substrates) (PRDX), EC 1.11.1.21, 1.11.1.6, 1.11.1.7
   Hydrogen peroxide + methanol → formaldehyde + 2 Water  (cytoplasm)
   Genes: EL173_RS03115 [WP_005691784.1]

9. Secondary_alcohol:NAD+ oxidoreductase (SOHOR)
   Secondary alcohol + Nicotinamide adenine dinucleotide ⇌ proton + Ketone + Nicotinamide adenine dinucleotide - reduced  (cytoplasm)
   Genes: WP_014571741.1 or LC705_RS12665 or LC705_RS03565

10. CTP:D-Tagatose 6-Phosphate 1-Phosphotransferase (r0610)
   D-tagatofuranose 6-phosphate(2-) + CTP ⇌ D-tagatofuranose 1,6-bisphosphate(4-) + CDP + proton  (cytoplasm)
   Genes: LC705_RS05955

11. ITP:D-Tagatose 6-Phosphate 1-Phosphotransferase (r0611)
   D-tagatofuranose 6-phosphate(2-) + ITP(3-) ⇌ D-tagatofuranose 1,6-bisphosphate(4-) + proton + IDP(3-)  (cytoplasm)
   Genes: LC705_RS05955